Path2Models BMID000000141379: Lysine degradation
Organism: Vibrio vulnificus (strain CMCP6)
13 reactions and 11 genes.
The model assigns no subsystems; reactions are grouped by the KEGG pathway of their KEGG reaction, so a group may be only a fragment of its pathway. Arrows are two-way because the pipeline did not curate directions.

reaction | equation | compartment | EC | gene rule | PMID
MNXR1863_i: (S)-3-Hydroxybutanoyl-CoA hydro-lyase | H2O + crotonoyl-CoA(4-) ⇌ (S)-3-hydroxybutanoyl-CoA(4-) | intracellular | 4.2.1.-, 4.2.1.116, 4.2.1.17, 4.2.1.55 | VV1_0981 or VV1_1976 | -
MNXR2899_i: (S)-3-Hydroxybutanoyl-CoA:NAD+ oxidoreductase | H(+) + NADH(2-) + acetoacetyl-CoA(4-) ⇌ (S)-3-hydroxybutanoyl-CoA(4-) + NAD(+) | intracellular | 1.1.1.157, 1.1.1.211, 1.1.1.35 | VV1_0981 or VV1_1976 | -
MNXR6959_i: 4-Trimethylammoniobutanal:NAD+ 1-oxidoreductase | H2O + NAD(+) + 4-trimethylammoniobutanal ⇌ 2 H(+) + NADH(2-) + 4-(trimethylammonio)butanoate | intracellular | 1.2.1.3, 1.2.1.47 | VV2_0869 | -
MNXR410_i: Butanoyl-CoA:(acceptor) 2,3-oxidoreductase | H(+) + NADH(2-) + crotonoyl-CoA(4-) ⇌ butanoyl-CoA + NAD(+) | intracellular | 1.3.1.44, 1.3.8.1, 1.3.99.2 | VV1_1896 | -
MNXR7279_i: L-erythro-3,5-diaminohexanoate:NAD+ oxidoreductase (deaminating) | H(+) + NADH(2-) + NH4(+) + (5S)-5-amino-3-oxohexanoic acid zwitterion ⇌ (3S,5S)-3,5-diammoniohexanoate + H2O + NAD(+) | intracellular | 1.4.1.11, 1.4.1.- | - | -
MNXR6765_i: (3S)-3,6-Diaminohexanoate 5,6-aminomutase | (3S)-3,6-diammoniohexanoate ⇌ (3S,5S)-3,5-diammoniohexanoate | intracellular | 5.4.3.3 | - | -
MNXR341_i: Acetyl-CoA:acetyl-CoA C-acetyltransferase | CoA + acetoacetyl-CoA(4-) ⇌ 2 acetyl-CoA(4-) | intracellular | 2.3.1.16, 2.3.1.9 | VV2_0494 or VV2_0741 | -
MNXR48472_i: 2-Oxoadipate:lipoamde 2-oxidoreductase(decarboxylating and acceptor-succinylating) | 2 H(+) + 2-oxoadipate(2-) + Enzyme N6-(lipoyl)lysine ⇌ CO(2) + [Dihydrolipoyllysine-residue succinyltransferase] S-glutaryldihydrolipoyllysine | intracellular | 1.2.4.2 | VV1_0157 | -
MNXR15077_i: Glutaryl-CoA:dihydrolipoamide S-succinyltransferase | dihydrolipoylprotein + glutaryl-CoA(5-) ⇌ CoA + [Dihydrolipoyllysine-residue succinyltransferase] S-glutaryldihydrolipoyllysine | intracellular | 2.3.1.61 | VV1_0156 | -
MNXR3346_i: L-lysine carboxy-lyase (cadaverine-forming) | H(+) + L-lysinium(1+) ⇌ CO(2) + cadaverine | intracellular | 4.1.1.18 | VV1_2060 or MetaCyc_GIYM_1830_MONOMER | -
MNXR8615_i: L-3-Aminobutyryl-CoA ammonia-lyase | NH4(+) + crotonoyl-CoA(4-) ⇌ L-3-aminobutanoyl-CoA(3-) | intracellular | 4.3.1.14 | - | -
MNXR3352_i: lysine racemase | L-lysinium(1+) ⇌ D-lysinium(1+) | intracellular | 5.1.1.5, 5.1.1.9 | - | -
MNXR3345_i: L-Lysine 2,3-aminomutase | L-lysinium(1+) ⇌ (3S)-3,6-diammoniohexanoate | intracellular | 5.4.3.2 | MetaCyc_GIYM_1129_MONOMER | -

Genes: VV1_0981, VV1_1976, VV2_0494, VV2_0741, VV1_0157, VV1_2060, MetaCyc_GIYM_1830_MONOMER, VV2_0869, VV1_0156, VV1_1896, MetaCyc_GIYM_1129_MONOMER